Phosphatidylethanolamine Biosynthesis PE(16:0/18:3(10,12,15)-OH(9)) (SMP0127180, PW128799)

Organism: Homo sapiens
Category: Metabolic

Summary
Phosphatidylethanolamines (PE) are a class of phospholipids that incorporate a phosphoric acid headgroup into a diacylglycerol backbone. They are the second most abundant phospholipid in eukaryotic cell membranes, and contrary to phosphatidylcholine, it is concentrated with phosphatidylserine in the cell membrane's inner leaflet. In Homo sapiens, there exist two phosphatidylethanolamine biosynthesis pathways. In the visualization, all enzymes that are dark green in colour are membrane-localized. The first pathway synthesizes phosphatidylethanolamine from ethanolamine via the Kennedy pathway. First, the cytosol-localized enzyme choline/ethanolamine kinase catalyzes the conversion of choline into phosphocholine. Second, choline-phosphate cytidylyltransferase, localized to the endoplasmic reticulum membrane, catalyzes the conversion of phosphocholine to CDP-choline. Last, choline/ethanolaminephosphotransferase catalyzes phosphatidylcholine biosynthesis from CDP-choline. It requires either magnesium or manganese ions as cofactors. Phosphatidylethanolamine is also synthesized from phosphatidylserine at the mitochondrial inner membrane by phosphatidylserine decarboxylase. Phosphatidylserine, itself, is synthesized using a base-exchange reaction with phosphatidylcholine. This reaction is catalyzed by phosphatidylserine synthase which is located in the endoplasmic reticulum membrane.

Proteins
Choline/ethanolamine kinase (CHKB, Q9Y259); Ethanolamine-phosphate cytidylyltransferase (PCYT2, Q99447); PhosphatidylSerine SYnthase; Choline/EthanolaminePhosphoTransferase

Genes in the diagram
CHKA, PTDSS1, PISD, CEPT1

Metabolites
Adenosine diphosphate; Adenosine triphosphate; Carbon dioxide; CDP-ethanolamine; Choline; Cytidine monophosphate; Cytidine triphosphate; Ethanolamine; Hydrogen Ion; L-Serine; O-Phosphoethanolamine; Phosphatidylcholine; Pyrophosphate

Reactions among these elements
1. Ethanolamine + Adenosine triphosphate => O-Phosphoethanolamine + Adenosine diphosphate + Hydrogen Ion; enzyme: Choline/ethanolamine kinase (CHKA)
2. Cytidine triphosphate + O-Phosphoethanolamine => Pyrophosphate + CDP-ethanolamine; enzyme: Ethanolamine-phosphate cytidylyltransferase (PCYT2)

References
PMID 22791820, PMID 10893425, PMID 19915674, PMID 1618328, PMID 16554811, PMID 15489334, PMID 9083101, PMID 14702039